Streptomycin biosynthesis in Pseudoalteromonas phenolica
Subsystem of KBase model GCF_001444405.1, a genome-scale metabolic model of Pseudoalteromonas phenolica. It holds 6 reactions and 9 genes.
The model file names no subsystems; reactions are grouped by the subsystem or pathway that their identifiers have in BiGG, VMH, KEGG or MetaCyc, so a group may be only a fragment of its pathway.

reaction | equation | compartment | EC | gene rule | PMID
rxn01675_c0: dTTP:alpha-D-glucose-1-phosphate thymidylyltransferase | Glucose-1-phosphate + TTP <=> PPi + dTDPglucose | cytosol | 2.7.7.24 | PP2015_RS02170 | -
rxn01997_c0: dTDPglucose 4,6-hydro-lyase | dTDPglucose => H2O + dTDP-4-oxo-6-deoxy-D-glucose | cytosol | 4.2.1.46 | PP2015_RS02180 and PP2015_RS02200 | -
rxn02000_c0: dTDP-4-dehydro-6-deoxy-D-glucose 3,5-epimerase | dTDP-4-oxo-6-deoxy-D-glucose <=> dTDP-4-oxo-L-rhamnose | cytosol | 5.1.3.13 | PP2015_RS02175 | -
rxn02003_c0: dTDP-6-deoxy-L-mannose:NADP+ 4-oxidoreductase | NADP + dTDP-rhamnose <=> NADPH + H+ + dTDP-4-oxo-L-rhamnose | cytosol | 1.1.1.133 | PP2015_RS00250 | -
rxn00883_c0: 1D-myo-Inositol 3-phosphate phosphohydrolase | H2O + Inositol 3-phosphate => Phosphate + L-Inositol | cytosol | 3.1.3.25 | PP2015_RS14905 | -
rxn00216_c0: ATP:D-glucose 6-phosphotransferase | ATP + D-Glucose <=> ADP + H+ + D-glucose-6-phosphate | cytosol | 2.7.1.1, 2.7.1.2 | PP2015_RS18080 and PP2015_RS18055 and PP2015_RS10640 | -

Genes: PP2015_RS02175, PP2015_RS02180, PP2015_RS02200, PP2015_RS02170, PP2015_RS14905, PP2015_RS18080, PP2015_RS18055, PP2015_RS10640, PP2015_RS00250